Glutamate metabolism in an organism or community that the file does not name
Subsystem of SRR9274769.asm1 (Gibbons-Lab/2021_microbiome_course_data), a genome-scale metabolic model of an organism or community that the file does not name. It holds 8 reactions and 15 genes.
The model file names no subsystems; reactions are grouped by the subsystem or pathway that their identifiers have in BiGG, VMH, KEGG or MetaCyc, so a group may be only a fragment of its pathway.

1. UDP N acetylglucosamine diphosphorylase (UDPACGLP), EC 2.7.7.23
   N-Acetyl-D-glucosamine 1-phosphate + H+ + UTP <=> Diphosphate + UDP-N-acetyl-D-galactosamine  (cytosol)
   Genes: k141_94_28
   MetaNetX MNXR105047

2. Glutamine synthetase (GLNS), EC 6.3.1.2
   ATP + L-Glutamate + Ammonium => ADP + L-Glutamine + H+ + Phosphate  (cytosol)
   Genes: k141_24_80 or k141_89_41
   Rhea 16169, 16170; KEGG R00253; MetaNetX MNXR100024

3. Glutaminase (GLUN), EC 1.4.1.13, 1.4.7.1, 3.5.1.2, 3.5.1.38, 4.3.3.6, 6.3.4.2, 6.3.5.2, 6.3.5.4, 6.3.5.5
   L-Glutamine + H2O => L-Glutamate + Ammonium  (cytosol)
   Genes: k141_19_145 or k141_19_146 or k141_24_136 or k141_47_132 or k141_47_64 or (k141_82_13 and k141_82_14)
   Rhea 15889, 15890; KEGG R00256; MetaNetX MNXR100030

4. Glutamate Decarboxylase (GLUDC), EC 4.1.1.15
   L-Glutamate + H+ => 4-Aminobutanoate + CO2  (cytosol)
   Genes: k141_76_2
   Rhea 17785, 17786; KEGG R00261; MetaNetX MNXR95942

5. Glutamate dehydrogenase  NAD (GLUDxi), EC 1.4.1.2, 1.4.1.3, 1.4.1.4
   L-Glutamate + H2O + Nicotinamide adenine dinucleotide <=> 2-Oxoglutarate + H+ + Nicotinamide adenine dinucleotide - reduced + Ammonium  (cytosol)
   Genes: k141_93_98
   Rhea 15133, 15134; KEGG R00243; MetaNetX MNXR100085

6. Glutamate dehydrogenase (NADP) (GLUDy), EC 1.4.1.13, 1.4.1.3, 1.4.1.4
   L-Glutamate + H2O + Nicotinamide adenine dinucleotide phosphate <=> 2-Oxoglutarate + H+ + Nicotinamide adenine dinucleotide phosphate - reduced + Ammonium  (cytosol)
   Genes: k141_93_98 or (k141_47_65 and k141_93_61)
   Rhea 11612, 11613; KEGG R00248; MetaNetX MNXR100086

7. Glutamate synthase  NADH2 (GLUSx), EC 1.4.1.14
   2-Oxoglutarate + L-Glutamine + H+ + Nicotinamide adenine dinucleotide - reduced => 2 L-Glutamate + Nicotinamide adenine dinucleotide  (cytosol)
   Genes: k141_47_64 or k141_47_65 or k141_81_17 or (k141_47_64 and k141_47_65)
   Rhea 13753, 13754; KEGG R00093; MetaNetX MNXR100289

8. Glutamate synthase (NADPH) (GLUSy), EC 1.4.1.13
   2-Oxoglutarate + L-Glutamine + H+ + Nicotinamide adenine dinucleotide phosphate - reduced => 2 L-Glutamate + Nicotinamide adenine dinucleotide phosphate  (cytosol)
   Genes: k141_47_64 or k141_47_65 or k141_81_17 or (k141_47_64 and k141_47_65) or (k141_47_65 and k141_93_61)
   Rhea 15501, 15502; KEGG R00114; MetaNetX MNXR100291

Genes: k141_24_80, k141_89_41, k141_76_2, k141_93_98, k141_47_65, k141_93_61, k141_19_145, k141_19_146, k141_24_136, k141_47_132, k141_47_64, k141_82_13, k141_82_14, k141_81_17, k141_94_28